# Biosynthesis of cofactors - Baudoinia panamericana (part 2 of 2)
KEGG pathway bcom01240
Organism: Baudoinia panamericana (Eukaryotes > Fungi > Ascomycetes > Dothideomycetes)
The steps and any description are KEGG's general ones. This genome's genes are matched to them by orthology.
Only part of this genome's gene assignments is listed here.

[Siroheme biosynthesis, glutamyl-tRNA => siroheme (module M00846, partly present)]
Step 1: L-Glutamyl-tRNA(Glu) => (S)-4-Amino-5-oxopentanoate. Reaction R04109.
Step 2: (S)-4-Amino-5-oxopentanoate => 5-Aminolevulinate. Reaction R02272 (BAUCODRAFT_457847), as in step 3 of module M00121.
Step 3: 5-Aminolevulinate => Porphobilinogen. Reaction R00036 (BAUCODRAFT_452994), as in step 4 of module M00121.
Step 4: Porphobilinogen => Hydroxymethylbilane. Reaction R00084 (BAUCODRAFT_104864), as in step 5 of module M00121.
Step 5: Hydroxymethylbilane => Uroporphyrinogen III. Reaction R03165 (BAUCODRAFT_513759), as in step 6 of module M00121.
Step 6: Uroporphyrinogen III => Precorrin 2. 2 S-Adenosyl-L-methionine + Uroporphyrinogen III <=> 2 S-Adenosyl-L-homocysteine + Precorrin 2 (R03194, EC 2.1.1.107). Catalysed by uroporphyrin-III C-methyltransferase: BAUCODRAFT_417635.
Step 7: Precorrin 2 => Sirohydrochlorin. Precorrin 2 + NAD+ <=> Sirohydrochlorin + NADH + H+ (R03947, EC 1.3.1.76). Catalysed by precorrin-2 dehydrogenase / sirohydrochlorin ferrochelatase: BAUCODRAFT_122397.
Step 8: Sirohydrochlorin => Siroheme. Siroheme + 2 H+ <=> Fe2+ + Sirohydrochlorin (R02864, EC 4.99.1.4). Catalysed by precorrin-2 dehydrogenase / sirohydrochlorin ferrochelatase: BAUCODRAFT_122397.

[Heme biosynthesis, bacteria, glutamyl-tRNA => coproporphyrin III => heme (module M00926, partly present)]
Step 1: L-Glutamyl-tRNA(Glu) => (S)-4-Amino-5-oxopentanoate. Reaction R04109.
Step 2: (S)-4-Amino-5-oxopentanoate => 5-Aminolevulinate. Reaction R02272 (BAUCODRAFT_457847), as in step 3 of module M00121.
Step 3: 5-Aminolevulinate => Porphobilinogen. Reaction R00036 (BAUCODRAFT_452994), as in step 4 of module M00121.
Step 4: Porphobilinogen => Hydroxymethylbilane. Reaction R00084 (BAUCODRAFT_104864), as in step 5 of module M00121.
Step 5: Hydroxymethylbilane => Uroporphyrinogen III. Reaction R03165 (BAUCODRAFT_513759), as in step 6 of module M00121.
Step 6: Uroporphyrinogen III => Coproporphyrinogen III. Reaction R03197 (BAUCODRAFT_123589), as in step 7 of module M00121.
Step 7: Coproporphyrinogen III => Coproporphyrin III. Coproporphyrinogen III + 3 Oxygen <=> Coproporphyrin III + 3 Hydrogen peroxide (R04178, EC 1.3.3.15). Catalysed by protoporphyrinogen/coproporphyrinogen III oxidase: BAUCODRAFT_71155.
Step 8: Coproporphyrin III => Fe-coproporphyrin III. Fe-coproporphyrin III + 2 H+ <=> Coproporphyrin III + Fe2+ (R11329, EC 4.99.1.9). Catalysed by protoporphyrin/coproporphyrin ferrochelatase: BAUCODRAFT_146184.
Step 9: Fe-coproporphyrin III => Heme. Reaction R11522.

[Ascorbate biosynthesis, animals, glucose-1P => ascorbate (module M00129, partly present)]
Step 1: D-Glucose 1-phosphate => UDP-glucose. UTP + D-Glucose 1-phosphate <=> Diphosphate + UDP-glucose (R00289, EC 2.7.7.9). Catalysed by UTP--glucose-1-phosphate uridylyltransferase: BAUCODRAFT_30223.
Step 2: UDP-glucose => UDP-glucuronate. UDP-glucose + H2O + 2 NAD+ <=> UDP-glucuronate + 2 NADH + 2 H+ (R00286, EC 1.1.1.22). Catalysed by UDPglucose 6-dehydrogenase: BAUCODRAFT_68459.
Step 3: UDP-glucuronate => beta-D-Glucuronoside. Reaction R01383.
Step 4: beta-D-Glucuronoside => D-Glucuronate. Reaction R01478.
Step 5: D-Glucuronate => L-Gulonate. L-Gulonate + NADP+ <=> D-Glucuronate + NADPH + H+ (R01481, EC 1.1.1.2). Catalysed by alcohol dehydrogenase (NADP+): BAUCODRAFT_29825, BAUCODRAFT_61401, BAUCODRAFT_66038, BAUCODRAFT_70235.
Step 6: L-Gulonate => L-Gulono-1,4-lactone. L-Gulono-1,4-lactone + H2O <=> L-Gulonate (R02933, EC 3.1.1.17). Catalysed by gluconolactonase: BAUCODRAFT_155122.
Step 7: L-Gulono-1,4-lactone => Ascorbate. Reaction R03184 then R00647 or R10053.

[Pantothenate biosynthesis, valine/L-aspartate => pantothenate (module M00119, partly present)]
Step 1: L-Valine <=> 3-Methyl-2-oxobutanoic acid. L-Valine + 2-Oxoglutarate <=> 3-Methyl-2-oxobutanoic acid + L-Glutamate (R01214, EC 2.6.1.42). Catalysed by branched-chain amino acid aminotransferase: BAUCODRAFT_33388, BAUCODRAFT_39252, BAUCODRAFT_60927.
Step 2: 3-Methyl-2-oxobutanoic acid => 2-Dehydropantoate. 5,10-Methylenetetrahydrofolate + 3-Methyl-2-oxobutanoic acid + H2O <=> Tetrahydrofolate + 2-Dehydropantoate (R01226, EC 2.1.2.11). Catalysed by 3-methyl-2-oxobutanoate hydroxymethyltransferase: BAUCODRAFT_64094.
Step 3: 2-Dehydropantoate => (R)-Pantoate. (R)-Pantoate + NADP+ <=> 2-Dehydropantoate + NADPH + H+ (R02472, EC 1.1.1.169). Catalysed by 2-dehydropantoate 2-reductase: BAUCODRAFT_21996, BAUCODRAFT_31032, BAUCODRAFT_32053, BAUCODRAFT_575211.
Step 4: New starting compound: L-Aspartate => beta-Alanine. Reaction R00489.
Step 5: (R)-Pantoate + beta-Alanine => Pantothenate. ATP + (R)-Pantoate + beta-Alanine <=> AMP + Diphosphate + Pantothenate (R02473, EC 6.3.2.1). Catalysed by pantoate--beta-alanine ligase: BAUCODRAFT_79103.

[Coenzyme A biosynthesis, pantothenate => CoA (module M00120, partly present)]
Step 1: Pantothenate => D-4'-Phosphopantothenate. ATP + Pantothenate <=> ADP + D-4'-Phosphopantothenate (R03018, EC 2.7.1.33). Catalysed by type II pantothenate kinase: BAUCODRAFT_268808.
Step 2: D-4'-Phosphopantothenate => (R)-4'-Phosphopantothenoyl-L-cysteine. ATP + D-4'-Phosphopantothenate + L-Cysteine <=> AMP + Diphosphate + (R)-4'-Phosphopantothenoyl-L-cysteine (R04230, EC 6.3.2.51). Catalysed by phosphopantothenate---cysteine ligase (ATP): BAUCODRAFT_66284.
Step 3: (R)-4'-Phosphopantothenoyl-L-cysteine => Pantetheine 4'-phosphate. (R)-4'-Phosphopantothenoyl-L-cysteine <=> Pantetheine 4'-phosphate + CO2 (R03269, EC 4.1.1.36). Catalysed by phosphopantothenoylcysteine decarboxylase: BAUCODRAFT_40203.
Step 4: Pantetheine 4'-phosphate => Dephospho-CoA. Reaction R03035.
Step 5: Dephospho-CoA => CoA. ATP + Dephospho-CoA <=> ADP + CoA (R00130, EC 2.7.1.24). Catalysed by dephospho-CoA kinase: BAUCODRAFT_567416.

[Further reactions]
Malonyl-[acp] methyl ester => 3-Ketoglutaryl-[acp] methyl ester. Malonyl-[acp] methyl ester + Malonyl-[acyl-carrier protein] <=> 3-Ketoglutaryl-[acp] methyl ester + CO2 + Acyl-carrier protein (R10115, EC 2.3.1.179). Catalysed by 3-oxoacyl-[acyl-carrier-protein] synthase II: BAUCODRAFT_382208.
3-Ketoglutaryl-[acp] methyl ester => 3-Hydroxyglutaryl-[acp] methyl ester. 3-Ketoglutaryl-[acp] methyl ester + NADPH + H+ <=> 3-Hydroxyglutaryl-[acp] methyl ester + NADP+ (R10116, EC 1.1.1.100). Catalysed by 3-oxoacyl-[acyl-carrier protein] reductase: BAUCODRAFT_146021, BAUCODRAFT_263307, BAUCODRAFT_32509, BAUCODRAFT_36174, BAUCODRAFT_77213.
Glutaryl-[acp] methyl ester => 3-Ketopimeloyl-[acp] methyl ester. Glutaryl-[acp] methyl ester + Malonyl-[acyl-carrier protein] <=> 3-Ketopimeloyl-[acp] methyl ester + CO2 + Acyl-carrier protein (R10119, EC 2.3.1.179). Catalysed by 3-oxoacyl-[acyl-carrier-protein] synthase II: BAUCODRAFT_382208.
3-Ketopimeloyl-[acp] methyl ester => 3-Hydroxypimeloyl-[acp] methyl ester. 3-Ketopimeloyl-[acp] methyl ester + NADPH + H+ <=> 3-Hydroxypimeloyl-[acp] methyl ester + NADP+ (R10120, EC 1.1.1.100). Catalysed by 3-oxoacyl-[acyl-carrier protein] reductase: BAUCODRAFT_146021, BAUCODRAFT_263307, BAUCODRAFT_32509, BAUCODRAFT_36174, BAUCODRAFT_77213.
D-Fructose 6-phosphate => D-Mannose 6-phosphate. D-Mannose 6-phosphate <=> D-Fructose 6-phosphate (R00772, EC 5.3.1.8). Catalysed by mannose-6-phosphate isomerase: BAUCODRAFT_31721, BAUCODRAFT_34906.
D-Mannose 6-phosphate <=> D-Mannose 1-phosphate (R01818, EC 5.4.2.8). Catalysed by phosphomannomutase: BAUCODRAFT_80067.
D-Mannose 1-phosphate => GDP-mannose. GTP + D-Mannose 1-phosphate <=> Diphosphate + GDP-mannose (R00885, EC 2.7.7.13). Catalysed by mannose-1-phosphate guanylyltransferase: BAUCODRAFT_145086, BAUCODRAFT_146867.
Glycine => 5-Aminolevulinate. Succinyl-CoA + Glycine <=> 5-Aminolevulinate + CoA + CO2 (R00830, EC 2.3.1.37). Catalysed by 5-aminolevulinate synthase: BAUCODRAFT_437936.
Dihydropteroate => Dihydrofolate. ATP + Dihydropteroate + L-Glutamate <=> ADP + Orthophosphate + Dihydrofolate (R02237, EC 6.3.2.12, 6.3.2.17). Catalysed by folylpolyglutamate synthase: BAUCODRAFT_149557, BAUCODRAFT_149766; dihydrofolate synthase: BAUCODRAFT_68829.
Dihydrofolate <=> Tetrahydrofolate. Tetrahydrofolate + NAD+ <=> Dihydrofolate + NADH + H+ (R00936, EC 1.5.1.3). Catalysed by dihydrofolate reductase: BAUCODRAFT_64411.
Dihydrofolate <=> Tetrahydrofolate. Tetrahydrofolate + NADP+ <=> Dihydrofolate + NADPH + H+ (R00939, EC 1.5.1.3). Catalysed by dihydrofolate reductase: BAUCODRAFT_64411.
2-Oxo-3-hydroxy-4-phosphobutanoate <=> O-Phospho-4-hydroxy-L-threonine. O-Phospho-4-hydroxy-L-threonine + 2-Oxoglutarate <=> 2-Oxo-3-hydroxy-4-phosphobutanoate + L-Glutamate (R05085, EC 2.6.1.52). Catalysed by phosphoserine aminotransferase: BAUCODRAFT_488767.
Pyridoxine phosphate => Pyridoxal phosphate. Pyridoxine phosphate + Oxygen <=> Hydrogen peroxide + Pyridoxal phosphate (R00278, EC 1.4.3.5). Catalysed by pyridoxamine 5'-phosphate oxidase: BAUCODRAFT_152181, BAUCODRAFT_28334.
GTP => (8S)-3',8-Cyclo-7,8-dihydroguanosine 5'-triphosphate. GTP + S-Adenosyl-L-methionine + Reduced acceptor <=> (8S)-3',8-Cyclo-7,8-dihydroguanosine 5'-triphosphate + 5'-Deoxyadenosine + L-Methionine + Acceptor (R09394, EC 4.1.99.22). Catalysed by GTP 3',8-cyclase: BAUCODRAFT_78450.
Molybdopterin => Adenylated molybdopterin. ATP + Molybdopterin <=> Diphosphate + Adenylated molybdopterin (R09726, EC 2.7.7.75). Catalysed by gephyrin: BAUCODRAFT_39122.
Adenylated molybdopterin => Molybdoenzyme molybdenum cofactor. Adenylated molybdopterin + Molybdate <=> Molybdoenzyme molybdenum cofactor + AMP + H2O (R09735, EC 2.10.1.1). Catalysed by molybdopterin molybdotransferase: BAUCODRAFT_61126; gephyrin: BAUCODRAFT_39122.
3-Aminopropanal => beta-Alanine. 3-Aminopropanal + NAD+ + H2O <=> beta-Alanine + NADH + H+ (R00904, EC 1.2.1.3). Catalysed by aldehyde dehydrogenase (NAD+): BAUCODRAFT_30030, BAUCODRAFT_311185, BAUCODRAFT_555258, BAUCODRAFT_74129.
8-Amino-7-(carboxyamino)nonanoate => Dethiobiotin. 8-Amino-7-(carboxyamino)nonanoate + ATP <=> Dethiobiotin + ADP + Orthophosphate (R12934, EC 6.3.3.3). Catalysed by bifunctional dethiobiotin synthetase / spermidine---8-amino-7-oxononanoate transaminase: BAUCODRAFT_343702.
[Lipoyl-carrier protein E2]-N6-octanoyl-L-lysine => Enzyme N6-(dihydrolipoyl)lysine. [Lipoyl-carrier protein E2]-N6-octanoyl-L-lysine + [Fe-S] cluster scaffold protein carrying a [4Fe-4S]2+ cluster + 2 S-Adenosyl-L-methionine + 2 Reduced [2Fe-2S] ferredoxin + 8 H+ <=> Enzyme N6-(dihydrolipoyl)lysine + [Fe-S] cluster scaffold protein + 2 Hydrogen sulfide + 4 Fe2+ + 2 L-Methionine + 2 5'-Deoxyadenosine + 2 Oxidized [2Fe-2S] ferredoxin (R12423, EC 2.8.1.8). Catalysed by lipoyl synthase: BAUCODRAFT_32612.
D-Ribose 5-phosphate + D-Glyceraldehyde 3-phosphate + L-Glutamine => Pyridoxal phosphate. D-Ribose 5-phosphate + D-Glyceraldehyde 3-phosphate + L-Glutamine <=> Pyridoxal phosphate + L-Glutamate + 3 H2O + Orthophosphate (R10089, EC 4.3.3.6). Catalysed by pyridoxal 5'-phosphate synthase pdxS subunit: BAUCODRAFT_431278; pyridoxal 5'-phosphate synthase pdxT subunit: BAUCODRAFT_58739.
7,8-Dihydroneopterin 3'-triphosphate => 7,8-Dihydroneopterin. 7,8-Dihydroneopterin 3'-triphosphate + 3 H2O <=> 7,8-Dihydroneopterin + 3 Orthophosphate (R04620, EC 3.1.3.1). Catalysed by alkaline phosphatase: BAUCODRAFT_30104; alkaline phosphatase D: BAUCODRAFT_150353, BAUCODRAFT_283733, BAUCODRAFT_36688.
Chorismate => 4-Amino-4-deoxychorismate. Chorismate + L-Glutamine <=> 4-Amino-4-deoxychorismate + L-Glutamate (R01716, EC 2.6.1.85). Catalysed by para-aminobenzoate synthetase: BAUCODRAFT_70344.
4-Amino-4-deoxychorismate => 4-Aminobenzoate. 4-Amino-4-deoxychorismate <=> 4-Aminobenzoate + Pyruvate (R05553, EC 4.1.3.38). Catalysed by 4-amino-4-deoxychorismate lyase: BAUCODRAFT_27759, BAUCODRAFT_38572.
Phylloquinone => Phylloquinol. Phylloquinone + NADH + H+ <=> Phylloquinol + NAD+ (R03816, EC 1.6.5.2). Catalysed by NAD(P)H dehydrogenase (quinone): BAUCODRAFT_149177.
Heme => Heme O. Heme + H2O + trans,trans-Farnesyl diphosphate <=> Heme O + Diphosphate (R07411, EC 2.5.1.141). Catalysed by heme o synthase: BAUCODRAFT_25549.
Heme O => Heme A. Heme O + H2O + 2 Acceptor <=> Heme A + 2 Reduced acceptor (R07412, EC 1.17.99.9). Catalysed by heme a synthase: BAUCODRAFT_29942.
GTP => 7,8-Dihydroneopterin 3'-triphosphate. GTP + H2O <=> 7,8-Dihydroneopterin 3'-triphosphate + Formate (R00424, EC 3.5.4.16). Catalysed by GTP cyclohydrolase IA: BAUCODRAFT_222420.
4-Methyl-5-(2-phosphooxyethyl)thiazole + 4-Amino-5-hydroxymethyl-2-methylpyrimidine diphosphate => Thiamin monophosphate. 4-Amino-5-hydroxymethyl-2-methylpyrimidine diphosphate + 4-Methyl-5-(2-phosphooxyethyl)thiazole <=> Diphosphate + Thiamin monophosphate (R03223, EC 2.5.1.3). Catalysed by thiamine-phosphate diphosphorylase / hydroxyethylthiazole kinase: BAUCODRAFT_31607.
Menaquinone => Menaquinol. Menaquinone + H+ + NADH <=> Menaquinol + NAD+ (R02964, EC 1.6.5.2). Catalysed by NAD(P)H dehydrogenase (quinone): BAUCODRAFT_149177.
NAD+ => NADP+. ATP + NAD+ <=> ADP + NADP+ (R00104, EC 2.7.1.23). Catalysed by NAD+ kinase: BAUCODRAFT_409114, BAUCODRAFT_50807.
6-Hydroxymethyl-7,8-dihydropterin diphosphate => N-[(7,8-Dihydropterin-6-yl)methyl]-4-(beta-D-ribofuranosyl)aniline 5'-phosphate. 6-Hydroxymethyl-7,8-dihydropterin diphosphate + 4-(beta-D-Ribofuranosyl)aniline 5'-phosphate <=> N-[(7,8-Dihydropterin-6-yl)methyl]-4-(beta-D-ribofuranosyl)aniline 5'-phosphate + Diphosphate (R10339, EC 2.5.1.105). Catalysed by 7,8-dihydropterin-6-yl-methyl-4-(beta-D-ribofuranosyl)aminobenzene 5'-phosphate synthase: BAUCODRAFT_141107.
Dihydrofolate <=> Folate. Dihydrofolate + NAD+ <=> Folate + NADH + H+ (R02235, EC 1.5.1.3). Catalysed by dihydrofolate reductase: BAUCODRAFT_64411.
Folate => Tetrahydrofolate. Tetrahydrofolate + 2 NAD+ <=> Folate + 2 NADH + 2 H+ (R00937, EC 1.5.1.3). Catalysed by dihydrofolate reductase: BAUCODRAFT_64411.
Tetrahydrofolate <=> THF-L-glutamate. ATP + Tetrahydrofolate + L-Glutamate <=> ADP + Orthophosphate + THF-L-glutamate (R00942, EC 6.3.2.17). Catalysed by folylpolyglutamate synthase: BAUCODRAFT_149557, BAUCODRAFT_149766.
Folate => Tetrahydrofolate. Tetrahydrofolate + 2 NADP+ <=> Folate + 2 NADPH + 2 H+ (R00940, EC 1.5.1.3). Catalysed by dihydrofolate reductase: BAUCODRAFT_64411.
Dihydrofolate <=> Folate. Dihydrofolate + NADP+ <=> Folate + NADPH + H+ (R02236, EC 1.5.1.3). Catalysed by dihydrofolate reductase: BAUCODRAFT_64411.
Thiamine => 5-(2-Hydroxyethyl)-4-methylthiazole + 4-Amino-5-hydroxymethyl-2-methylpyrimidine. Thiamine + H2O <=> 4-Amino-5-hydroxymethyl-2-methylpyrimidine + 5-(2-Hydroxyethyl)-4-methylthiazole + H+ (R02133, EC 3.5.99.2). Catalysed by hydroxymethylpyrimidine/phosphomethylpyrimidine kinase / thiaminase: BAUCODRAFT_568824.
4-Amino-5-hydroxymethyl-2-methylpyrimidine => 4-Amino-2-methyl-5-(phosphooxymethyl)pyrimidine. ATP + 4-Amino-5-hydroxymethyl-2-methylpyrimidine <=> ADP + 4-Amino-2-methyl-5-(phosphooxymethyl)pyrimidine (R03471, EC 2.7.1.49). Catalysed by hydroxymethylpyrimidine/phosphomethylpyrimidine kinase / thiaminase: BAUCODRAFT_568824.
5-(2-Hydroxyethyl)-4-methylthiazole => 4-Methyl-5-(2-phosphooxyethyl)thiazole. ATP + 5-(2-Hydroxyethyl)-4-methylthiazole <=> ADP + 4-Methyl-5-(2-phosphooxyethyl)thiazole (R04448, EC 2.7.1.50). Catalysed by thiamine-phosphate diphosphorylase / hydroxyethylthiazole kinase: BAUCODRAFT_31607.
Enzyme N6-(dihydrolipoyl)lysine <=> Enzyme N6-(lipoyl)lysine. Enzyme N6-(dihydrolipoyl)lysine + NAD+ <=> Enzyme N6-(lipoyl)lysine + NADH + H+ (R07618, EC 1.8.1.4). Catalysed by dihydrolipoyl dehydrogenase: BAUCODRAFT_576792.
Pyridoxal <=> Pyridoxal phosphate. ATP + Pyridoxal <=> ADP + Pyridoxal phosphate (R00174, EC 2.7.1.35). Catalysed by pyridoxine kinase: BAUCODRAFT_47812.
L-Methionine => S-Adenosyl-L-methionine. Orthophosphate + Diphosphate + S-Adenosyl-L-methionine <=> ATP + L-Methionine + H2O (R00177, EC 2.5.1.6). Catalysed by S-adenosylmethionine synthetase: BAUCODRAFT_576842.
Nicotinate => Nicotinate D-ribonucleotide. Nicotinate D-ribonucleotide + Diphosphate + ADP + Orthophosphate <=> Nicotinate + 5-Phospho-alpha-D-ribose 1-diphosphate + ATP + H2O + H+ (R01724, EC 6.3.4.21). Catalysed by nicotinate phosphoribosyltransferase: BAUCODRAFT_35624.
Pyridoxine <=> Pyridoxine phosphate. ATP + Pyridoxine <=> ADP + Pyridoxine phosphate (R01909, EC 2.7.1.35). Catalysed by pyridoxine kinase: BAUCODRAFT_47812.
3-(4-Hydroxyphenyl)pyruvate => Homogentisate. 3-(4-Hydroxyphenyl)pyruvate + Oxygen <=> Homogentisate + CO2 (R02521, EC 1.13.11.27). Catalysed by 4-hydroxyphenylpyruvate dioxygenase: BAUCODRAFT_152993.
L-Cysteine => [Enzyme]-S-sulfanylcysteine. [Enzyme]-cysteine + L-Cysteine <=> [Enzyme]-S-sulfanylcysteine + L-Alanine (R07460, EC 2.8.1.7). Catalysed by cysteine desulfurase: BAUCODRAFT_146307.
Octanoic acid => [Lipoyl-carrier protein E2]-N6-octanoyl-L-lysine. ATP + Octanoic acid + Lipoyl-carrier protein E2 <=> [Lipoyl-carrier protein E2]-N6-octanoyl-L-lysine + AMP + Diphosphate (R12429, EC 6.3.1.20). Catalysed by lipoate---protein ligase: BAUCODRAFT_59017.
7,8-Dihydrobiopterin => Tetrahydrobiopterin. Tetrahydrobiopterin + NADP+ <=> 7,8-Dihydrobiopterin + NADPH + H+ (R11765, EC 1.5.1.3). Catalysed by dihydrofolate reductase: BAUCODRAFT_64411.
THF-polyglutamate <=> THF-polyglutamate. ATP + THF-polyglutamate(n) + L-Glutamate <=> ADP + Orthophosphate + THF-polyglutamate(n+1) (R04241, EC 6.3.2.17). Catalysed by folylpolyglutamate synthase: BAUCODRAFT_149557, BAUCODRAFT_149766.

[Modules complete in this genome]
Ubiquinone biosynthesis, eukaryotes, 4-hydroxybenzoate + polyprenyl-PP => ubiquinone (M00128)
Adenine ribonucleotide biosynthesis, IMP => ADP,ATP (M00049)
Pyrimidine ribonucleotide biosynthesis, UMP => UDP/UTP,CDP/CTP (M00052)
C1-unit interconversion, eukaryotes (M00141)
Glutathione biosynthesis, glutamate => glutathione (M00118)
Biotin biosynthesis, pimeloyl-ACP/CoA => biotin (M00123)
Lipoic acid biosynthesis, eukaryotes, octanoyl-ACP => dihydrolipoyl-H (M00882)
NAD biosynthesis, tryptophan => quinolinate => NAD (M00912)
Pyridoxal phosphate biosynthesis, R5P + glyceraldehyde-3P + glutamine => pyridoxal-P (M00916)
Thiamine biosynthesis, pyridoxal-5P => TMP/thiamine/TPP (M00898)
